One subsystem of SRR9274972.asm1 (Gibbons-Lab/2021_microbiome_course_data), a genome-scale metabolic model of an organism or community that the file does not name: 3 reactions and 1 gene.
The model file names no subsystems; reactions are grouped by the subsystem or pathway that their identifiers have in BiGG, VMH, KEGG or MetaCyc, so a group may be only a fragment of its pathway.

reaction | equation | compartment | EC | gene rule | PMID
2-oxoisovalerate dehydrogenase (acylating; 4-methyl-2-oxopentaoate) | 4-Methyl-2-oxopentanoate + CoA + NAD+ ⇌ CO2 + Isovaleryl-CoA + NADH | cytosol | 1.2.1.25 | k141_15_56 | -
2-oxoisovalerate dehydrogenase (acylating; 3-methyl-2-oxobutanoate) | 3-Methyl-2-oxobutanoate + CoA + NAD+ → CO2 + Isobutyryl-CoA + NADH | cytosol | 1.2.1.25 | k141_15_56 | -
2-oxoisovalerate dehydrogenase (acylating; 3-methyl-2-oxopentanoate) | (S)-3-Methyl-2-oxopentanoate + CoA + NAD+ → 2-Methylbutanoyl-CoA + CO2 + NADH | cytosol | 1.2.1.25 | k141_15_56 | -

Subsystem: Valine, leucine and isoleucine degradation